Cardiolipin Biosynthesis CL(18:0/18:1(9Z)/18:1(9Z)/22:5(4Z,7Z,10Z,13Z,16Z)) (SMP0093649, PW094670)

Organism: Rattus norvegicus
Category: Metabolic

Description
Cardiolipin (CL) is an important component of the inner mitochondrial membrane where it constitutes about 20% of the total lipid composition. It is essential for the optimal function of numerous enzymes that are involved in mitochondrial energy metabolism (Wikipedia). Cardiolipin biosynthesis occurs mainly in the mitochondria, but there also exists an alternative synthesis route for CDP-diacylglycerol that takes place in the endoplasmic reticulum. This second route may supplement this pathway. All membrane-localized enzymes are coloured dark green in the image. First, dihydroxyacetone phosphate (or glycerone phosphate) from glycolysis is used by the cytosolic enzyme glycerol-3-phosphate dehydrogenase [NAD(+)] to synthesize sn-glycerol 3-phosphate. Second, the mitochondrial outer membrane enzyme glycerol-3-phosphate acyltransferase esterifies an acyl-group to the sn-1 position of sn-glycerol 3-phosphate to form 1-acyl-sn-glycerol 3-phosphate (lysophosphatidic acid or LPA). Third, the enzyme 1-acyl-sn-glycerol-3-phosphate acyltransferase converts LPA into phosphatidic acid (PA or 1,2-diacyl-sn-glycerol 3-phosphate) by esterifying an acyl-group to the sn-2 position of the glycerol backbone. PA is then transferred to the inner mitochondrial membrane to continue cardiolipin synthesis. Fourth, magnesium-dependent phosphatidate cytidylyltransferase catalyzes the conversion of PA into CDP-diacylglycerol. Fifth, CDP-diacylglycerol--glycerol-3-phosphate 3-phosphatidyltransferase synthesizes phosphatidylglycerophosphate (PGP). Sixth, phosphatidylglycerophosphatase and protein-tyrosine phosphatase dephosphorylates PGP to form phosphatidylglycerol (PG). Last, cardiolipin synthase catalyzes the synthesis of cardiolipin by transferring a phosphatidyl group from a second CDP-diacylglycerol to PG. It requires a divalent metal cation cofactor.

Steps
1. NADH + Dihydroxyacetone phosphate + Hydrogen Ion => NAD + Glycerol 3-phosphate; enzyme: Glycerol-3-phosphate dehydrogenase [NAD(+)], cytoplasmic (Gpd1l)
2. Stearoyl-CoA + Glycerol 3-phosphate => Coenzyme A + LPA(18:0/0:0); enzyme: Glycerol-3-phosphate acyltransferase 2, mitochondrial (Gpat2)
3. LPA(18:0/0:0) + Oleoyl-CoA => Coenzyme A + PA(18:0/18:1(9Z)); enzyme: 1-acylglycerol-3-phosphate O-acyltransferase 1
4. Transport: PA(18:0/18:1(9Z)) [Mitochondrial Outer Membrane] => PA(18:0/18:1(9Z)) [Mitochondrial Inner Membrane]
5. Cytidine triphosphate + PA(18:0/18:1(9Z)) => CDP-DG(18:0/18:1(9Z)) + Pyrophosphate; enzyme: Phosphatidate cytidylyltransferase (Cds2); EC 2.7.7.41
6. CDP-DG(18:0/18:1(9Z)) + Glycerol 3-phosphate => Cytidine monophosphate + PGP(18:0/18:1(9Z)); enzyme: CDP-diacylglycerol--glycerol-3-phosphate 3-phosphatidyltransferase (Pgs1); EC 2.7.8.5
7. Water + PGP(18:0/18:1(9Z)) => PG(18:0/18:1(9Z)) + Phosphate; enzyme: Phosphatidylglycerophosphatase and protein-tyrosine phosphatase 1 (Ptpmt1)
8. PG(18:0/18:1(9Z)) + CDP-DG(18:1(9Z)/22:5(4Z,7Z,10Z,13Z,16Z)) => Cytidine monophosphate + CL(18:0/18:1(9Z)/18:1(9Z)/22:5(4Z,7Z,10Z,13Z,16Z)); enzyme: Cardiolipin synthase (CMP-forming) (Crls1)

Linked pathways
Glycolysis via Dihydroxyacetone phosphate

Proteins
Phosphatidate cytidylyltransferase (Cds2, G3V8W2); Phosphatidylglycerophosphatase and protein-tyrosine phosphatase 1 (Ptpmt1, G3V7B6); CDP-diacylglycerol--glycerol-3-phosphate 3-phosphatidyltransferase (Pgs1, D4A5W8); Cardiolipin synthase (CMP-forming) (Crls1, Q5U2V5); Glycerol-3-phosphate dehydrogenase [NAD(+)] (Gpd1l, D3ZAP9); Glycerol-3-phosphate acyltransferase 2, mitochondrial (Gpat2, D3ZI76); 1-acylglycerol-3-phosphate O-acyltransferase 1

Metabolites
CDP-DG(18:0/18:1(9Z)); CDP-DG(18:1(9Z)/22:5(4Z,7Z,10Z,13Z,16Z)); CL(18:0/18:1(9Z)/18:1(9Z)/22:5(4Z,7Z,10Z,13Z,16Z)); Coenzyme A; Cytidine monophosphate; Cytidine triphosphate; Dihydroxyacetone phosphate; Glycerol 3-phosphate; Hydrogen Ion; LPA(18:0/0:0); NAD; NADH; Oleoyl-CoA; PA(18:0/18:1(9Z)); PG(18:0/18:1(9Z)); PGP(18:0/18:1(9Z)); Phosphate; Pyrophosphate; Stearoyl-CoA; Water